Nitrogen cycle - Escherichia coli O145:H28 RM13514 (EHEC)
KEGG pathway ecoo01310
Organism: Escherichia coli O145:H28 RM13514 (EHEC) (Prokaryotes > Bacteria > Enterobacteria > Escherichia)
The steps and any description are KEGG's general ones. This genome's genes are matched to them by orthology.
Class: Pathway map

[Dissimilatory nitrate reduction, nitrate => ammonia (module M00530, complete in this genome)]
1. Nitrate => Nitrite. Nitrite + Acceptor + H2O <=> Nitrate + Reduced acceptor (R00798, EC 1.7.99.-). Catalysed by nitrate reductase / nitrite oxidoreductase, alpha subunit: narG (ECRM13514_1593), narZ (ECRM13514_1934); nitrate reductase / nitrite oxidoreductase, beta subunit: narH (ECRM13514_1594), narY (ECRM13514_1935); nitrate reductase gamma subunit: narI (ECRM13514_1596), narV (ECRM13514_1937); nitrate reductase (cytochrome): napA (ECRM13514_2968); nitrate reductase (cytochrome), electron transfer subunit: napB (ECRM13514_2965). Alternatively: Nitrate + Hydroquinone <=> Nitrite + Quinone + H2O (R09497, EC 1.7.5.1). Catalysed by nitrate reductase / nitrite oxidoreductase, alpha subunit: narG, narZ; nitrate reductase / nitrite oxidoreductase, beta subunit: narH, narY; nitrate reductase gamma subunit: narI, narV. Alternatively: 2 Ferrocytochrome + Nitrate <=> 2 Ferricytochrome + Nitrite + H2O (R03071, EC 1.9.6.1). Catalysed by nitrate reductase (cytochrome): napA.
2. Nitrite => Ammonia. Ammonia + 3 NAD+ + 2 H2O <=> Nitrite + 3 NADH + 3 H+ (R00787, EC 1.7.1.15). Catalysed by nitrite reductase (NADH) large subunit: nirB (ECRM13514_4315); nitrite reductase (NADH) small subunit: nirD (ECRM13514_4316). Alternatively: Ammonia + 2 H2O + 6 Ferricytochrome c <=> Nitrite + 6 Ferrocytochrome c + 6 H+ (R05712, EC 1.7.2.2). Catalysed by nitrite reductase (cytochrome c-552): nrfA (ECRM13514_5279).

[Modules complete in this genome]
  Dissimilatory nitrate reduction, nitrate => ammonia (M00530)
